A KEGG organism pathway
Organism: Lactobacillus helveticus R0052 (Prokaryotes > Bacteria > Bacilli > Lactobacillus)
The steps and any description are KEGG's general ones. This genome's genes are matched to them by orthology.

Reaction sequence 1
1. D-Fructose 6-phosphate => D-Glucosamine 6-phosphate. L-Glutamine + D-Fructose 6-phosphate <=> L-Glutamate + D-Glucosamine 6-phosphate (R00768, EC 2.6.1.16). Catalysed by glutamine---fructose-6-phosphate transaminase (isomerizing): R0052_09440.
2. D-Glucosamine 6-phosphate <=> alpha-D-Glucosamine 1-phosphate. alpha-D-Glucosamine 1-phosphate <=> D-Glucosamine 6-phosphate (R02060, EC 5.4.2.10). Catalysed by phosphoglucosamine mutase: glmM (R0052_08120).
3. alpha-D-Glucosamine 1-phosphate => N-Acetyl-alpha-D-glucosamine 1-phosphate. Acetyl-CoA + alpha-D-Glucosamine 1-phosphate <=> CoA + N-Acetyl-alpha-D-glucosamine 1-phosphate (R05332, EC 2.3.1.157). Catalysed by bifunctional UDP-N-acetylglucosamine pyrophosphorylase / glucosamine-1-phosphate N-acetyltransferase: glmU (R0052_01260).
4. N-Acetyl-alpha-D-glucosamine 1-phosphate => UDP-N-acetyl-alpha-D-glucosamine. UTP + N-Acetyl-alpha-D-glucosamine 1-phosphate <=> Diphosphate + UDP-N-acetyl-alpha-D-glucosamine (R00416, EC 2.7.7.23). Catalysed by bifunctional UDP-N-acetylglucosamine pyrophosphorylase / glucosamine-1-phosphate N-acetyltransferase: glmU.
5. UDP-N-acetyl-alpha-D-glucosamine => UDP-N-acetyl-3-(1-carboxyvinyl)-D-glucosamine. Phosphoenolpyruvate + UDP-N-acetyl-alpha-D-glucosamine <=> UDP-N-acetyl-3-(1-carboxyvinyl)-D-glucosamine + Orthophosphate (R00660, EC 2.5.1.7). Catalysed by UDP-N-acetylglucosamine 1-carboxyvinyltransferase: R0052_01325.
6. UDP-N-acetyl-3-(1-carboxyvinyl)-D-glucosamine => UDP-N-acetylmuramate. UDP-N-acetylmuramate + NAD+ <=> UDP-N-acetyl-3-(1-carboxyvinyl)-D-glucosamine + NADH + H+ (R03191, EC 1.3.1.98). Catalysed by UDP-N-acetylmuramate dehydrogenase: murB (R0052_08155). Alternatively: UDP-N-acetylmuramate + NADP+ <=> UDP-N-acetyl-3-(1-carboxyvinyl)-D-glucosamine + NADPH + H+ (R03192, EC 1.3.1.98). Catalysed by UDP-N-acetylmuramate dehydrogenase: murB.

Reaction sequence 2
1. alpha-D-Galactose => alpha-D-Galactose 1-phosphate. ATP + alpha-D-Galactose <=> ADP + alpha-D-Galactose 1-phosphate (R01092, EC 2.7.1.6). Catalysed by galactokinase: R0052_03870.
2. alpha-D-Galactose 1-phosphate <=> UDP-alpha-D-galactose. UDP-glucose + alpha-D-Galactose 1-phosphate <=> D-Glucose 1-phosphate + UDP-alpha-D-galactose (R00955, EC 2.7.7.12). Catalysed by UDPglucose--hexose-1-phosphate uridylyltransferase: R0052_03875.

Reaction sequence 3 (genes listed for only part of it)
1. alpha-D-Glucose => alpha-D-Glucose 6-phosphate. Reaction R01786 or R02189. No gene is listed for this step.
2. alpha-D-Glucose 6-phosphate <=> D-Glucose 1-phosphate. D-Glucose 1-phosphate <=> alpha-D-Glucose 6-phosphate (R00959, EC 5.4.2.2). Catalysed by phosphoglucomutase: R0052_08275.
3. D-Glucose 1-phosphate <=> UDP-glucose. UTP + D-Glucose 1-phosphate <=> Diphosphate + UDP-glucose (R00289, EC 2.7.7.9). Catalysed by UTP--glucose-1-phosphate uridylyltransferase: R0052_08665, R0052_09780.

Further reactions
* D-Fructose 6-phosphate <=> D-Mannose 6-phosphate. D-Mannose 6-phosphate <=> D-Fructose 6-phosphate (R00772, EC 5.3.1.8). Catalysed by mannose-6-phosphate isomerase: R0052_08000.
* UDP-glucose <=> UDP-alpha-D-galactose (R00291, EC 5.1.3.2). Catalysed by UDP-glucose 4-epimerase: R0052_03720.
* D-Glucosamine 6-phosphate => D-Fructose 6-phosphate. D-Glucosamine 6-phosphate + H2O <=> D-Fructose 6-phosphate + Ammonia (R00765, EC 3.5.99.6). Catalysed by glucosamine-6-phosphate deaminase: R0052_11770.
* UDP-N-acetyl-alpha-D-glucosamine <=> UDP-N-acetyl-D-mannosamine (R00420, EC 5.1.3.14). Catalysed by UDP-N-acetylglucosamine 2-epimerase (non-hydrolysing): R0052_08690.
* N-Acetyl-D-glucosamine 6-phosphate => D-Glucosamine 6-phosphate. N-Acetyl-D-glucosamine 6-phosphate + H2O <=> D-Glucosamine 6-phosphate + Acetate (R02059, EC 3.5.1.25). Catalysed by N-acetylglucosamine-6-phosphate deacetylase: R0052_09345.
* N-Acetyl-D-glucosamine => N-Acetyl-D-glucosamine 6-phosphate. Protein N(pi)-phospho-L-histidine + N-Acetyl-D-glucosamine <=> Protein histidine + N-Acetyl-D-glucosamine 6-phosphate (R05199, EC 2.7.1.193). Catalysed by sugar PTS system EIIA component: R0052_08750.
* Chitobiose => N-Acetyl-D-glucosamine. Chitobiose + H2O <=> 2 N-Acetyl-D-glucosamine (R00022, EC 3.2.1.52). Catalysed by beta-N-acetylhexosaminidase: R0052_02330.
* N-Acetylmuramic acid 6-phosphate <=> N-Acetyl-D-glucosamine 6-phosphate. (R)-Lactate + N-Acetyl-D-glucosamine 6-phosphate <=> N-Acetylmuramic acid 6-phosphate + H2O (R08555, EC 4.2.1.126). Catalysed by N-acetylmuramic acid 6-phosphate etherase: murQ (R0052_11790).
* N-Acetylmuramate => N-Acetylmuramic acid 6-phosphate. N-Acetylmuramate + Protein N(pi)-phospho-L-histidine <=> N-Acetylmuramic acid 6-phosphate + Protein histidine (R08559, EC 2.7.1.192). Catalysed by sugar PTS system EIIA component: R0052_08750.
* alpha-D-Glucose 6-phosphate <=> beta-D-Fructose 6-phosphate (R02740, EC 5.3.1.9). Catalysed by glucose-6-phosphate isomerase: pgi (R0052_07970).
* alpha-D-Glucose 6-phosphate <=> D-Fructose 6-phosphate (R13199, EC 5.3.1.9). Catalysed by glucose-6-phosphate isomerase: pgi.
* D-Glucose 1-phosphate <=> ADP-glucose. ATP + D-Glucose 1-phosphate <=> Diphosphate + ADP-glucose (R00948, EC 2.7.7.27). Catalysed by glucose-1-phosphate adenylyltransferase: R0052_08295, glgC (R0052_08300).
* D-Mannose => D-Mannose 6-phosphate. Protein N(pi)-phospho-L-histidine + D-Mannose <=> Protein histidine + D-Mannose 6-phosphate (R02630, EC 2.7.1.191). Catalysed by mannose PTS system EIIAB component: R0052_09490; mannose PTS system EIIC component: R0052_02445, R0052_09485; mannose PTS system EIID component: R0052_09480.
* D-Fructose => D-Fructose 6-phosphate. ATP + D-Fructose <=> ADP + D-Fructose 6-phosphate (R00760, EC 2.7.1.4). Catalysed by fructokinase: R0052_00080.
* D-Glucose => alpha-D-Glucose 6-phosphate. Protein N(pi)-phospho-L-histidine + D-Glucose <=> Protein histidine + alpha-D-Glucose 6-phosphate (R02738, EC 2.7.1.199). Catalysed by sugar PTS system EIIA component: R0052_08750.

This pathway is Amino sugar and nucleotide sugar metabolism - Lactobacillus helveticus R0052.
KEGG pathway lhr00520
Class: Metabolism > Glycan biosynthesis and metabolism

Modules complete in this genome
* UDP-Gal biosynthesis, Gal => UDP-Gal (M00554)
* UDP-GlcNAc biosynthesis, prokaryotes, Fru-6P => UDP-GlcNAc (M00909)
* UDP-MurNAc biosynthesis, Fru-6P => UDP-MurNAc (M00995)
